One subsystem of AGORA2 Enterococcus faecalis DAPTO 516, a genome-scale metabolic model of Enterococcus faecalis DAPTO 516, version 2.01: 17 reactions and 24 genes.

reaction | equation | compartment | EC | gene rule | PMID
ATP:erythritol 4-phosphotransferase | ATP + Erythritol ⇌ ADP + D-Erythritol 4-phosphate | cytosol | - | HMPREF9493_RS11660 or WP_002357138.1 | -
Fructose-2, 6-Bisphosphate 2-Phosphatase | beta-D-fructofuranose 2,6-bisphosphate(4-) + H2O → D-Fructose 6-phosphate + phosphate | cytosol | 3.1.3.46 | WP_002386325.1 or HMPREF9493_RS17195 | -
ADP:D-fructose-6-phosphate 1-phosphotransferase | ADP + D-Fructose 6-phosphate ⇌ AMP + D-Fructose 1,6-bisphosphate + H+ | cytosol | - | WP_002355101.1 or HMPREF9493_RS04380 | -
ITP:D-fructose-6-phosphate 1-phosphotransferase | D-Fructose 6-phosphate + ITP(3-) ⇌ D-Fructose 1,6-bisphosphate + H+ + IDP(3-) | cytosol | - | HMPREF9493_RS05870 | -
mannitol-1-phosphate 5-dehydrogenase | D-Mannitol 1-phosphate + NAD+ ⇌ D-Fructose 6-phosphate + H+ + NADH | cytosol | 1.1.1.17 | (WP_002386082.1 or HMPREF9493_RS06950) or (WP_002386082.1 or HMPREF9493_RS06950) | -
Mannose-6-Phosphate Isomerase | D-Mannose 6-phosphate ⇌ D-Fructose 6-phosphate | cytosol | 5.3.1.8 | WP_002368897.1 or HMPREF9493_RS14035 | -
sorbitol-6-phosphate dehydrogenase | NAD+ + D-Sorbitol 6-phosphate ⇌ D-Fructose 6-phosphate + H+ + NADH | cytosol | 1.1.1.140 | (WP_002355987.1 or HMPREF9493_RS18575) or (WP_002355987.1 or HMPREF9493_RS18575) | -
UTP:D-Fructose-6-Phosphate 1-Phosphotransferase | D-Fructose 6-phosphate + UTP → D-Fructose 1,6-bisphosphate + H+ + UDP | cytosol | - | HMPREF9493_RS05870 | -
Fucokinase | ATP + L-fucose → ADP + L-Fucose 1-phosphate + H+ | cytosol | 2.7.1.52 | HMPREF9493_RS05640 or WP_002355534.1 or WP_002363177.1 or HMPREF9493_RS05760 | -
Hexokinase (D-Mannose:ATP) | ATP + D-Mannose → ADP + H+ + D-Mannose 6-phosphate | cytosol | 2.7.1.1, 2.7.1.7 | - | -
Phosphomannomutase | D-Mannose 1-phosphate ⇌ D-Mannose 6-phosphate | cytosol | 5.4.2.8 | HMPREF9493_RS06175 | -
xylose isomerase | D-glucose ⇌ D-Fructose | cytosol | 5.3.1.5 | HMPREF9493_RS08890 or WP_002369451.1 | -
Hexokinase (D-Fructose:ATP) | ATP + D-Fructose → ADP + D-Fructose 6-phosphate + H+ | cytosol | 2.7.1.1, 2.7.1.4 | - | -
Ketohexokinase | ATP + D-Fructose → ADP + D-Fructose 1-phosphate + H+ | cytosol | 2.7.1.3 | HMPREF9493_RS04745 | -
D-Fructose 1-Phosphate D-Glyceraldehyde-3-Phosphate-Lyase | D-Fructose 1-phosphate ⇌ Dihydroxyacetone phosphate + D-Glyceraldehyde | cytosol | 4.1.2.13 | HMPREF9493_RS07675 | -
Triokinase | ATP + D-Glyceraldehyde → ADP + Glyceraldehyde 3-phosphate + H+ | cytosol | 2.7.1.28 | HMPREF9493_RS13775 or WP_002368873.1 | -
UTP:D-Tagatose 6-phosphate 1-phosphotransferase | D-Tagatose 6-phosphate + UTP ⇌ H+ + D-Tagatose 1,6-biphosphate + UDP | cytosol | - | HMPREF9493_RS05870 | -

Subsystem: Fructose and mannose metabolism